One subsystem of AGORA2 Salmonella enterica subsp enterica serovar Heidelberg str SL476, a genome-scale metabolic model of Salmonella enterica subsp enterica serovar Heidelberg str SL476, version 2.01: 6 reactions and 9 genes.

reaction | equation | compartment | EC | gene rule | PMID
D-arabino-3-Hexulose 6-phosphate formaldehyde-lyase | formaldehyde + D-ribulose 5-phosphate(2-) <=> D-arabino-6-Phospho-hex-3-ulose | cytosol | 4.1.2.43 | SEHA_RS14480 | -
6-phospho-3-hexuloisomerase | D-arabino-6-Phospho-hex-3-ulose <=> D-Fructose 6-phosphate | cytosol | 5.3.1.27 | (WP_000116120.1 or SEHA_RS15950 or SEHA_RS14485) or (SEHA_RS19320 or WP_001149561.1) | -
alpha,beta-Dihydroxyethyl-TPP:formaldehyde glycolaldehydetransferase | alpha,beta-Dihydroxyethyl-ThDP + formaldehyde <=> glycerone + H+ + Thiamine diphosphate | cytosol | - | WP_000006788.1 | -
D-Xylulose-5-phosphate:formaldehyde glycolaldehydetransferase | formaldehyde + D-xylulose 5-phosphate(2-) <=> glycerone + Glyceraldehyde 3-phosphate | cytosol | - | WP_000006788.1 | -
formaldehyde dehydrogenase | hydroxymethylglutathione + NAD+ <=> S-formylglutathionate(1-) + H+ + NADH | cytosol | 1.1.1, 1.1.1.284 | SEHA_RS09250 | -
S-(hydroxymethyl)glutathione:NADP+ oxidoreductase | S-(hydroxymethyl)glutathione(1-) + NADP+ <=> S-formylglutathionate(1-) + H+ + NADPH | cytosol | 1.1.1.284 | WP_000646109.1 or SEHA_RS09250 | -

Subsystem: Methane metabolism